One subsystem of AGORA2 Escherichia coli KTE65, a genome-scale metabolic model of Escherichia coli KTE65, version 2.01: 21 reactions and 27 genes.

reaction | equation | compartment | EC | gene rule | PMID
Lysine biosynthesis AAA pathway 2/AcetylCoA to Lysine | N2-Acetyl-L-aminoadipyl-delta-phosphate + NADPH → N2-Acetyl-L-aminoadipate semialdehyde + NADP+ + phosphate | cytosol | - | WP_000799949.1 or A1U3_RS06625 or WP_001289178.1 | -
N2-(D-1-carboxylethyl)-L-lysine:NADP+ oxidoreductase (L-lysine-forming) | H2O + Lysopine + NADP+ ⇌ H+ + L-lysine + NADPH + Pyruvate | cytosol | - | WP_001331506.1 or A1U3_RS23175 | -
Lysine 2,3-aminomutase (EC 5.4.3.2) | L-lysine ⇌ (3S)-3,6-Diaminohexanoate | cytosol | 5.4.3.2 | A1U3_RS02425 | -
lysine decarboxylase | H+ + L-lysine → 1,5-Diaminopentane + CO2 | cytosol | 4.1.1.18 | (WP_000978670.1 or WP_001295380.1 or A1U3_RS02515 or WP_000671170.1) or A1U3_RS02820 or A1U3_RS00085 | -
Cadaverine aminotranferase | 1,5-Diaminopentane + 2-Oxoglutarate → L-glutamate + H2O + H+ + Piperideine | cytosol | - | - | -
5-aminopentanoate:2-oxoglutarate aminotransferase | 5-Aminopentanoate + 2-Oxoglutarate ⇌ L-glutamate + 5-Oxopentanoate | cytosol | 2.6.1.48 | - | -
succinyldiaminopimelate transaminase | 2-Oxoglutarate + N-Succinyl-LL-2,6-diaminoheptanedioate ⇌ L-glutamate + N-Succinyl-2-L-amino-6-oxoheptanedioate | cytosol | 2.6.1.17 | 1182672.3.3617_8.peg | -
glutarate-semialdehyde:NAD+ oxidoreductase | H2O + NAD+ + 5-Oxopentanoate ⇌ Glutarate + 2 H+ + NADH | cytosol | 1.2.1.20 | - | -
glutaryl-CoA synthetase | ATP + CoA + Glutarate → ADP + glutaryl-CoA(5-) + phosphate | cytosol | 6.2.1.6 | - | -
Piperideine dehydrogenase | 2 H2O + NAD+ + Piperideine → 5-Aminopentanoate + H+ + NADH | cytosol | 1.5.1 | - | -
Lysine racemase | L-lysine ⇌ D-lysine | cytosol | - | A1U3_RS12645 or A1U3_RS04380 | -
D-2,6-Diaminohexanoic acid 5,6-aminomutase | D-lysine ⇌ 2,5-Diaminohexanoate | cytosol | - | WP_000045298.1 | -
4-hydroxy-tetrahydrodipicolinate synthase | L-Aspartate 4-semialdehyde + Pyruvate ⇌ 4-hydroxy-tetrahydrodipicolinate + H2O + H+ | cytosol | - | 1182672.3.2595.peg or 1182672.3.3728.peg or 1182672.3.499.peg | -
4-hydroxy-tetrahydrodipicolinate reductase | 4-hydroxy-tetrahydrodipicolinate + H+ + NADH ⇌ H2O + NAD+ + 2,3,4,5-Tetrahydrodipicolinate | cytosol | - | 1182672.3.4923.peg | -
tetrahydrodipicolinate succinylase | H2O + Succinyl-CoA + 2,3,4,5-Tetrahydrodipicolinate → CoA + N-Succinyl-2-L-amino-6-oxoheptanedioate | cytosol | 2.3.1.117 | 1182672.3.5069.peg | -
N-acetyl-L,L-diaminopimelate deacetylase | H2O + N6-Acetyl-LL-2,6-diaminoheptanedioate ⇌ LL-2,6-Diaminoheptanedioate + Acetate | cytosol | 3.5.1.47 | 1182672.3.4103_17.peg | -
diaminopimelate epimerase | LL-2,6-Diaminoheptanedioate ⇌ meso-2,6-Diaminoheptanedioate | cytosol | 5.1.1.7 | A1U3_RS04660 or WP_001160654.1 | -
diaminopimelate decarboxylase | meso-2,6-Diaminoheptanedioate + H+ → CO2 + L-lysine | cytosol | 4.1.1.20 | 1182672.3.2234_21.peg | -
HMR 6975 | S-Adenosyl-L-methionine + Peptidyl-L-lysine → Protein N6-Methyl-L-Lysine + S-Adenosyl-L-homocysteine | cytosol | 2.1.1.43 | A1U3_RS13165 | -
S-Adenosyl-L-Methionine:Cytochrome-C-L-Lysine N6-Methyltransferase | Protein N6-Methyl-L-Lysine + S-Adenosyl-L-methionine → Protein N6,N6-dimethyl-L-lysine + S-Adenosyl-L-homocysteine | cytosol | 2.1.1.43 | A1U3_RS13165 | -
succinyl-diaminopimelate desuccinylase | H2O + N-Succinyl-LL-2,6-diaminoheptanedioate → LL-2,6-Diaminoheptanedioate + Succinate | cytosol | 3.5.1.18 | 1182672.3.2588.peg | -

Genes: 1182672.3.4923.peg, 1182672.3.2595.peg, 1182672.3.3728.peg, 1182672.3.499.peg, WP_000799949.1, A1U3_RS06625, WP_001289178.1, WP_001331506.1, A1U3_RS23175, WP_000045298.1, 1182672.3.4103_17.peg, 1182672.3.2234_21.peg, A1U3_RS04660, WP_001160654.1, A1U3_RS13165, A1U3_RS02425, WP_000978670.1, WP_001295380.1, A1U3_RS02515, WP_000671170.1, A1U3_RS02820, A1U3_RS00085, A1U3_RS12645, A1U3_RS04380, 1182672.3.2588.peg, 1182672.3.3617_8.peg, 1182672.3.5069.peg

Subsystem: Lysine metabolism